Model Exported from COBRA Toolbox (emilpaulitz/PCM): MetaCyc:uracil degradation I (reductive)
Organism: Arabidopsis thaliana
3 reactions and 1 gene.

1. 5,6-Dihydrouracil:NADP+ oxidoreductase, EC 1.3.1.2
   Nicotinamide adenine dinucleotide phosphate + 5,6-Dihydrouracil ⇌ Nicotinamide adenine dinucleotide phosphate - reduced + H+, proton + Uracil  (chloroplast)
   Genes: PYD1

2. 3-ureidopropanoate amidohydrolase, EC 3.5.1.6
   H2O, water + H+, proton + 3-Ureidopropionate → CO2, carbon dioxide + Ammonia + beta-Alanine  (chloroplast)
   Genes: unknown gene
   Note: Evidence and GPR from Uniprot or BRENDA

3. 5,6-dihydrouracil amidohydrolase, EC 3.5.2.2
   H2O, water + 5,6-Dihydrouracil ⇌ 3-Ureidopropionate  (chloroplast)
   Genes: unknown gene
   Note: Evidence and GPR from Uniprot or BRENDA